One subsystem of AGORA2 Enterococcus faecium E1552, a genome-scale metabolic model of Enterococcus faecium E1552, version 2.01: 5 reactions and 6 genes.

reaction | equation | compartment | EC | gene rule | PMID
Alanyl Aminopeptidase (Cys-Gly) | L-cysteinylglycine + H2O -> L-cysteine + Glycine | cytosol | 3.4.11.1, 3.4.11.2, 3.4.11.23, 3.4.13.-, 3.4.13.18 | OI3_RS16785 or OI3_RS16545 or OI3_RS14815 | -
Gamma-Glutamylcysteine Synthetase | ATP + L-cysteine + L-glutamate -> ADP + gamma-L-Glutamyl-L-cysteine + H+ + phosphate | cytosol | 6.3.2.2 | OI3_RS13020 | -
Glutathione Synthetase | ATP + gamma-L-Glutamyl-L-cysteine + Glycine -> ADP + Reduced glutathione + H+ + phosphate | cytosol | 6.3.2.3 | OI3_RS13020 | -
Glutathione Peroxidase | 2 Reduced glutathione + Hydrogen peroxide -> Oxidized glutathione + 2 H2O | cytosol | 1.11.1.9 | OI3_RS05740 | -
glutathione disulfide reductase | 2 Reduced glutathione + NADP+ <-> Oxidized glutathione + H+ + NADPH | cytosol | 1.8.1.7 | OI3_RS13650 | -

Subsystem: Glutathione metabolism